Path2Models BMID000000140983: C5-Branched dibasic acid metabolism
Organism: Escherichia coli (strain K12 / MC4100 / BW2952)
5 reactions and 15 genes.
The model assigns no subsystems; reactions are grouped by the KEGG pathway of their KEGG reaction, so a group may be only a fragment of its pathway. Arrows are two-way because the pipeline did not curate directions.

reaction | equation | compartment | EC | gene rule | PMID
R03898 | H2O + citraconate(2-) <-> D-erythro-3-methylmalate(2-) | intracellular | 4.2.1.35 | BWG_0067 or BWG_0068 | -
(2R,3S)-3-methylmalate:NAD+ oxidoreductase | NADH(2-) + CO(2) + 2-oxobutanoate <-> D-erythro-3-methylmalate(2-) + NAD(+) | intracellular | 1.1.1.85, 1.1.1.n5 | BWG_0069 | -
(R)-2-Methylmalate hydro-lyase | H2O + citraconate(2-) <-> D-citramalate(2-) | intracellular | 4.2.1.35 | BWG_0067 or BWG_0068 | -
pyruvate:pyruvate acetaldehydetransferase (decarboxylating) | H(+) + 2 pyruvate <-> CO(2) + 2-acetyllactate | intracellular | 2.2.1.6, 4.1.3.18 | BWG_0073 or BWG_0074 or BWG_3361 or BWG_3362 or BWG_3454 or MetaCyc_GI18_76_MONOMER or MetaCyc_GI18_77_MONOMER or MetaCyc_GI18_3491_MONOMER or MetaCyc_GI18_3492_MONOMER or MetaCyc_GI18_3591_MONOMER | -
Itaconate:CoA ligase (ADP-forming) | CoA + itaconate(2-) + ATP <-> itaconyl-CoA(5-) + ADP + phosphate | intracellular | 6.2.1.5 | BWG_0586 or BWG_0587 | -

Genes: BWG_0067, BWG_0068, BWG_0069, BWG_0073, BWG_0074, BWG_3361, BWG_3362, BWG_3454, MetaCyc_GI18_76_MONOMER, MetaCyc_GI18_77_MONOMER, MetaCyc_GI18_3491_MONOMER, MetaCyc_GI18_3492_MONOMER, MetaCyc_GI18_3591_MONOMER, BWG_0586, BWG_0587